One subsystem of model_Lplantarum_sampler (BioSystemsUM/merlinv4_paper), a genome-scale metabolic model of Lactiplantibacillus plantarum WCFS1: 20 reactions and 33 genes.

- H2O + 2-Oxoglutaramate ⇌ Ammonia + 2-Oxoglutarate in the inside. 2-Oxoglutaramate + H2O <=> 2-Oxoglutarate + Ammonia (EC 3.5.1.3, 3.5.1.111), encoded by lp_0433.
- L-Glutamate + H2O + NADP+ ⇌ H+ + Ammonia + NADPH + 2-Oxoglutarate in the inside. L-Glutamate + NADP+ + H2O <=> 2-Oxoglutarate + Ammonia + NADPH + H+ (EC 1.4.1.4, 1.4.1.3, 1.4.1.13), encoded by lp_1169.
- L-Aspartate + 2-Oxoglutarate ⇌ L-Glutamate + Oxaloacetate in the inside. L-Aspartate + 2-Oxoglutarate <=> Oxaloacetate + L-Glutamate (EC 2.6.1.1), encoded by lp_1739.
- L-Glutamate ⇌ 4-Aminobutanoate + CO2 in the inside. L-Glutamate <=> 4-Aminobutanoate + CO2 (EC 4.1.1.15), encoded by lp_3420.
- H2O + 2 ATP + HCO3- + L-Glutamine ⇌ L-Glutamate + Carbamoyl phosphate + 2 ADP + Orthophosphate in the inside. 2 ATP + L-Glutamine + HCO3- + H2O <=> 2 ADP + Orthophosphate + L-Glutamate + Carbamoyl phosphate (EC 6.3.5.5), encoded by lp_0527 or lp_0526 or lp_1783 or lp_2700 or lp_1784 or lp_2701.
- L-Aspartate + H2O + ATP + L-Glutamine ⇌ Diphosphate + L-Asparagine + L-Glutamate + AMP in the inside. ATP + L-Aspartate + L-Glutamine + H2O <=> AMP + Diphosphate + L-Asparagine + L-Glutamate (EC 6.3.5.4), encoded by lp_0980 or lp_3085.
- H2O + L-Glutamine ⇌ L-Glutamate + Ammonia in the inside. L-Glutamine + H2O <=> L-Glutamate + Ammonia (EC 4.3.3.6, 6.3.5.13, 1.4.1.14, 1.4.1.13, 3.5.1.2, 4.3.2.10, 6.3.4.2, 1.4.7.1, 3.5.1.38, 6.3.5.2, 6.3.5.5, 6.3.5.4), encoded by lp_2382 or lp_2725 or lp_0914 or lp_2557 or lp_3085 or lp_2701 or lp_2557 or lp_3020 or lp_0526 or lp_2554 or lp_0980 or lp_2700 or lp_1783 or lp_0481 or lp_2380 or lp_0527 or lp_1784 or lp_2382.
- Diphosphate + L-Glutamate + 5-Phosphoribosylamine ⇌ H2O + 5-Phospho-alpha-D-ribose 1-diphosphate + L-Glutamine in the inside. 5-Phosphoribosylamine + Diphosphate + L-Glutamate <=> L-Glutamine + 5-Phospho-alpha-D-ribose 1-diphosphate + H2O (EC 2.4.2.14), encoded by lp_2723.
- D-Fructose 6-phosphate + L-Glutamine ⇌ L-Glutamate + D-Glucosamine 6-phosphate in the inside. L-Glutamine + D-Fructose 6-phosphate <=> L-Glutamate + D-Glucosamine 6-phosphate (EC 2.6.1.16), encoded by lp_0822.
- L-Glutamate + Ammonia + ATP ⇌ ADP + Orthophosphate + L-Glutamine in the inside. ATP + L-Glutamate + Ammonia <=> ADP + Orthophosphate + L-Glutamine (EC 6.3.1.2), encoded by lp_1581.
- L-Aspartate + Ammonia + ATP ⇌ Diphosphate + L-Asparagine + AMP in the inside. ATP + L-Aspartate + Ammonia <=> AMP + Diphosphate + L-Asparagine (EC 6.3.1.1, 6.3.5.4), encoded by lp_0957 or lp_0980 or lp_3085.
- L-Asparagine + H2O ⇌ L-Aspartate + Ammonia in the inside. L-Asparagine + H2O <=> L-Aspartate + Ammonia (EC 3.5.5.4, 3.5.1.1, 3.5.1.38), encoded by lp_2738.
- L-Aspartate ⇌ D-Aspartate in the inside. L-Aspartate <=> D-Aspartate (EC 5.1.1.13), encoded by lp_1523.
- L-Aspartate + ATP + L-Citrulline ⇌ Diphosphate + AMP + N-(L-Arginino)succinate in the inside. ATP + L-Citrulline + L-Aspartate <=> AMP + Diphosphate + N-(L-Arginino)succinate (EC 6.3.4.5), encoded by lp_0775.
- N-(L-Arginino)succinate ⇌ L-Arginine + Fumarate in the inside. N-(L-Arginino)succinate <=> Fumarate + L-Arginine (EC 4.3.2.1), encoded by lp_0776.
- L-Aspartate ⇌ Ammonia + Fumarate in the inside. L-Aspartate <=> Fumarate + Ammonia (EC 4.3.1.1), encoded by lp_2830.
- N6-(1,2-Dicarboxyethyl)-AMP ⇌ AMP + Fumarate in the inside. N6-(1,2-Dicarboxyethyl)-AMP <=> Fumarate + AMP (EC 4.3.2.2), encoded by lp_3269.
- L-Aspartate + Carbamoyl phosphate ⇌ N-Carbamoyl-L-aspartate + Orthophosphate in the inside. Carbamoyl phosphate + L-Aspartate <=> Orthophosphate + N-Carbamoyl-L-aspartate (EC 2.1.3.2), encoded by lp_2703.
- L-Aspartate + GTP + IMP ⇌ N6-(1,2-Dicarboxyethyl)-AMP + GDP + Orthophosphate in the inside. GTP + IMP + L-Aspartate <=> GDP + Orthophosphate + N6-(1,2-Dicarboxyethyl)-AMP (EC 6.3.4.4), encoded by lp_3270.
- H2O + NADP+ + Succinate semialdehyde ⇌ H+ + Succinate + NADPH in the inside. Succinate semialdehyde + NADP+ + H2O <=> Succinate + NADPH + H+ (EC 1.2.1.79, 1.2.1.16), encoded by lp_3092.

Subsystem: Alanine, aspartate and glutamate metabolism